Cardiolipin Biosynthesis CL(13:0/a-15:0/18:0/18:0) (SMP0270875)

Organism: Mus musculus
Category: Metabolite Pathway / Metabolic

Description
Cardiolipin (CL) is an important component of the inner mitochondrial membrane where it constitutes about 20% of the total lipid composition. It is essential for the optimal function of numerous enzymes that are involved in mitochondrial energy metabolism (Wikipedia). Cardiolipin biosynthesis occurs mainly in the mitochondria, but there also exists an alternative synthesis route for CDP-diacylglycerol that takes place in the endoplasmic reticulum. This second route may supplement this pathway. All membrane-localized enzymes are coloured dark green in the image. First, dihydroxyacetone phosphate (or glycerone phosphate) from glycolysis is used by the cytosolic enzyme glycerol-3-phosphate dehydrogenase [NAD(+)] to synthesize sn-glycerol 3-phosphate. Second, the mitochondrial outer membrane enzyme glycerol-3-phosphate acyltransferase esterifies an acyl-group to the sn-1 position of sn-glycerol 3-phosphate to form 1-acyl-sn-glycerol 3-phosphate (lysophosphatidic acid or LPA). Third, the enzyme 1-acyl-sn-glycerol-3-phosphate acyltransferase converts LPA into phosphatidic acid (PA or 1,2-diacyl-sn-glycerol 3-phosphate) by esterifying an acyl-group to the sn-2 position of the glycerol backbone. PA is then transferred to the inner mitochondrial membrane to continue cardiolipin synthesis. Fourth, magnesium-dependent phosphatidate cytidylyltransferase catalyzes the conversion of PA into CDP-diacylglycerol. Fifth, CDP-diacylglycerol--glycerol-3-phosphate 3-phosphatidyltransferase synthesizes phosphatidylglycerophosphate (PGP). Sixth, phosphatidylglycerophosphatase and protein-tyrosine phosphatase dephosphorylates PGP to form phosphatidylglycerol (PG). Last, cardiolipin synthase catalyzes the synthesis of cardiolipin by transferring a phosphatidyl group from a second CDP-diacylglycerol to PG. It requires a divalent metal cation cofactor.

Reactions among these elements
1. Dihydroxyacetone phosphate + NADH => Glycerol 3-phosphate + NAD; catalysed by Glycerol-3-phosphate dehydrogenase [NAD(+)], cytoplasmic (Gpd1)

Proteins
Glycerol-3-phosphate dehydrogenase [NAD(+)], cytoplasmic (Gpd1, P13707); Glycerol-3-phosphate dehydrogenase [NAD(+)], cytoplasmic (Gpd1, Q5DTS5); 1-Acyl-sn-glycerol-3-phosphate acyltransferase epsilon (Agpat5, Q9D1E8); 1-acyl-sn-glycerol-3-phosphate acyltransferase epsilon (Agpat5, Q8CGN6); Phosphatidate cytidylyltransferase 2 (Cds2, Q99L43); Phosphatidate cytidylyltransferase 2 (Cds2, Q6NSU1); CDP-diacylglycerol--glycerol-3-phosphate 3-phosphatidyltransferase, mitochondrial (Pgs1, Q8BHF7); CDP-diacylglycerol--glycerol-3-phosphate 3-phosphatidyltransferase, mitochondrial (Pgs1, Q8R4R7); Phosphatidylglycerophosphatase and protein-tyrosine phosphatase 1 (Ptpmt1, Q66GT5); Phosphatidylglycerophosphatase and protein-tyrosine phosphatase 1 (Ptpmt1, Q9D622); Glycerol-3-phosphate acyltransferase; Cardiolipin synthase

Genes in the diagram
Gpam, Crls1

Metabolites
Anteisopentadecanoyl-CoA; CDP-DG(18:0/18:0); Coenzyme A; Cytidine monophosphate; Cytidine triphosphate; Dihydroxyacetone phosphate; Glycerol 3-phosphate; Hydrogen Ion; NAD; NADH; PG(16:0/16:0); Phosphate; Pyrophosphate; Tridecanoyl-CoA; Water

References
PMID 3027100, PMID 3755721, PMID 3015943, PMID 1721057, PMID 16682971, PMID 16141072